AGORA2 Salmonella enterica subsp enterica serovar Enteritidis str 62 1976: Tyrosine metabolism
Organism: Salmonella enterica subsp enterica serovar Enteritidis str 62 1976
14 reactions and 17 genes.

1. 3-Hydroxyphenylacetate,NADH:oxygen oxidoreductase (3-hydroxylating), EC 1.14.13.3
   3-Hydroxyphenylacetate + H+ + NADH + O2 -> (3,4-dihydroxyphenyl)acetate + H2O + NAD+  (cytosol)
   Genes: SEEE1976_RS41985

2. 3,4-dihydroxyphenylacetate 2,3-dioxygenase, EC 1.13.11.15
   (3,4-dihydroxyphenyl)acetate + O2 -> 5-Carboxymethyl-2-hydroxymuconate semialdehyde + H+  (cytosol)
   Genes: SEEE1976_RS41965

3. 4 carboxy 2 hydroxymuconate 6 semialdehyde dehydrogenase, EC 1.1.1.312
   5-Carboxymethyl-2-hydroxymuconate semialdehyde + H2O + NAD+ -> 5-Carboxymethyl-2-hydroxymuconate + 2 H+ + NADH  (cytosol)
   Genes: SEEE1976_RS41970

4. 5 carboxymethyl 2 hydroxymuconate delta isomerase, EC 5.3.3.10
   5-Carboxymethyl-2-hydroxymuconate <-> 5-Carboxy-2-oxohept-3-enedioate  (cytosol)
   Genes: SEEE1976_RS41960

5. 5 carboxy 2 oxohept 3 enedioate decarboxylation, EC 4.1.1.68
   5-Carboxy-2-oxohept-3-enedioate + H+ -> 2-Hydroxyhepta-2-4-dienedioate + CO2  (cytosol)
   Genes: SEEE1976_RS41975

6. 2-hydroxyhepta-2,4-diene-1,7-dioate isomerase, EC 4.1.1.68
   2-Hydroxyhepta-2-4-dienedioate <-> 2-Oxohept-3-ene-1,7-dioate  (cytosol)
   Genes: SEEE1976_RS41975

7. 2-oxo-hept-3-ene-1,7-dioate hydratase, EC 4.2.1.-
   2-Oxohept-3-ene-1,7-dioate + H2O -> 2,4-Dihydroxyhept-2-enedioate  (cytosol)
   Genes: SEEE1976_RS41955

8. 2,4-dihydroxyhept-2-ene-1,7-dioic acid aldolase, EC 4.1.2.52
   2,4-Dihydroxyhept-2-enedioate -> Pyruvate + Succinic semialdehyde  (cytosol)
   Genes: SEEE1976_RS41950

9. 4-hydroxyphenylacetate,nadh[c]:oxygen oxidoreductase (3-hydroxylating), EC 1.14.13.3
   4-hydroxyphenylacetate + H+ + NADH + O2 -> (3,4-dihydroxyphenyl)acetate + H2O + NAD+  (cytosol)
   Genes: SEEE1976_RS41985

10. Arogenate dehydrogenase (NAD+), EC 1.3.1.43
   L-Arogenate + NAD+ <-> CO2 + NADH + L-tyrosine  (cytosol)
   Genes: 1079476.3.4011_10_23.peg

11. 2-iminoacetate synthase
   S-Adenosyl-L-methionine + NADPH + L-tyrosine <-> 5-Deoxyadenosine + H+ + Iminoglycine + L-methionine + NADP+ + p-Cresol  (cytosol)
   Genes: 1079476.3.3321.peg

12. Tyrosine Transaminase, EC 2.6.1.1, 2.6.1.5, 2.6.1.57, 2.6.1.9
   2-Oxoglutarate + L-tyrosine <-> 3-(4-hydroxyphenyl)pyruvate + L-glutamate  (cytosol)
   Genes: 1079476.3.1239_20.peg or 1079476.3.2337_21.peg or 1079476.3.2914_21.peg or 1079476.3.321_21.peg or 1079476.3.3759_16.peg or 1079476.3.3925_21.peg or 1079476.3.788_21.peg

13. prephenate dehydrogenase, EC 1.3.1.12
   NAD+ + Prephenate -> 3-(4-hydroxyphenyl)pyruvate + CO2 + NADH  (cytosol)
   Genes: 1079476.3.4011_10_23.peg

14. PrephenateNADP+ oxidoreductase(decarboxylating), EC 1.3.1.13
   NADP+ + Prephenate -> 3-(4-hydroxyphenyl)pyruvate + CO2 + NADPH  (cytosol)
   Genes: SEEE1976_RS42705